Lysine biosynthesis in an organism or community that the file does not name
Subsystem of bin55.fa_assembly.RAST.mdl (vicru93/Community-scale-metabolic-modelling-in-AD), a genome-scale metabolic model of an organism or community that the file does not name. It holds 9 reactions and 16 genes.
The model file names no subsystems; reactions are grouped by the subsystem or pathway that their identifiers have in BiGG, VMH, KEGG or MetaCyc, so a group may be only a fragment of its pathway.

- L-2-Amino-6-oxopimelate => H2O + H+ + tetrahydrodipicolinate in the cytosol. rxn03012 (EC 3.5.99.-), no gene assigned.
- H2O + Acetyl-CoA + tetrahydrodipicolinate => CoA + L-2-Acetamido-6-oxopimelate in the cytosol. Acetyl-CoA:L-2,3,4,5-tetrahydrodipicolinate N2-acetyltransferase (EC 2.3.1.89), no gene assigned.
- L-2-Acetamido-6-oxopimelate + L-Glutamate => 2-Oxoglutarate + N-acetyl-LL-2,6-diaminopimelate in the cytosol. Acetyl-L,L-diaminopimelate aminotransferase (EC 2.6.1.-), no gene assigned.
- H2O + N-acetyl-LL-2,6-diaminopimelate <=> Acetate + LL-2,6-Diaminopimelate in the cytosol. N6-Acetyl-LL-2,6-diaminoheptanedioate amidohydrolase (EC 3.5.1.47), encoded by bin55.fa_assembly.RAST.CDS.1972_mRNA and bin55.fa_assembly.RAST.CDS.1883_mRNA and bin55.fa_assembly.RAST.CDS.484 and bin55.fa_assembly.RAST.CDS.1972 and bin55.fa_assembly.RAST.CDS.999 and bin55.fa_assembly.RAST.CDS.999_mRNA and bin55.fa_assembly.RAST.CDS.484_mRNA and bin55.fa_assembly.RAST.CDS.1375_mRNA and bin55.fa_assembly.RAST.CDS.1883 and bin55.fa_assembly.RAST.CDS.1375.
- LL-2,6-Diaminopimelate => meso-2,6-Diaminopimelate in the cytosol. LL-2,6-Diaminoheptanedioate 2-epimerase (EC 5.1.1.7), no gene assigned.
- ATP + meso-2,6-Diaminopimelate + UDP-N-acetylmuramoyl-L-alanyl-D-glutamate => ADP + Phosphate + H+ + UDP-N-acetylmuramoyl-L-alanyl-D-gamma-glutamyl-meso-2-6-diaminopimelate in the cytosol. UDP-N-acetylmuramoyl-L-alanyl-D-glutamate:(L)-meso-2,6-diaminoheptanedioate gamma-ligase (ADP-forming) (EC 6.3.2.13), encoded by (bin55.fa_assembly.RAST.CDS.2056_mRNA and bin55.fa_assembly.RAST.CDS.2056) or (bin55.fa_assembly.RAST.CDS.943_mRNA and bin55.fa_assembly.RAST.CDS.943).
- ATP + Ala-Ala + UDP-N-acetylmuramoyl-L-alanyl-D-gamma-glutamyl-meso-2-6-diaminopimelate => ADP + Phosphate + H+ + UDP-N-acetylmuramoyl-L-alanyl-D-glutamyl-6-carboxy-L-lysyl-D-alanyl- D-alanine in the cytosol. UDP-N-acetylmuramoyl-L-alanyl-D-glutamyl-meso-2,6-diaminoheptanedioate:D-alanyl-D-alanine ligase(ADP-forming) (EC 6.3.2.10, 6.3.2.15), encoded by bin55.fa_assembly.RAST.CDS.1421 and bin55.fa_assembly.RAST.CDS.1421_mRNA.
- H+ + meso-2,6-Diaminopimelate => CO2 + L-Lysine in the cytosol. meso-2,6-diaminoheptanedioate carboxy-lyase (L-lysine-forming) (EC 4.1.1.20), no gene assigned.
- NADPH + H+ + Dihydrodipicolinate => NADP + tetrahydrodipicolinate in the cytosol. 2,3,4,5-Tetrahydrodipicolinate:NADP+ oxidoreductase (EC 1.3.1.26), no gene assigned.

Genes: bin55.fa_assembly.RAST.CDS.1972_mRNA, bin55.fa_assembly.RAST.CDS.1883_mRNA, bin55.fa_assembly.RAST.CDS.484, bin55.fa_assembly.RAST.CDS.1972, bin55.fa_assembly.RAST.CDS.999, bin55.fa_assembly.RAST.CDS.999_mRNA, bin55.fa_assembly.RAST.CDS.484_mRNA, bin55.fa_assembly.RAST.CDS.1375_mRNA, bin55.fa_assembly.RAST.CDS.1883, bin55.fa_assembly.RAST.CDS.1375, bin55.fa_assembly.RAST.CDS.2056_mRNA, bin55.fa_assembly.RAST.CDS.2056, bin55.fa_assembly.RAST.CDS.943_mRNA, bin55.fa_assembly.RAST.CDS.943, bin55.fa_assembly.RAST.CDS.1421, bin55.fa_assembly.RAST.CDS.1421_mRNA